One subsystem of AGORA2 Escherichia coli 95 1288, a genome-scale metabolic model of Escherichia coli 95 1288, version 2.01: 7 reactions and 6 genes.

1. carbamate hydro-lyase, EC 4.2.1.104
   Cyanate + H2O → Carbamate  (cytosol)
   Genes: WP_000616247.1 or BE14_RS22410

2. carbamate hydro-lyase, EC 4.2.1.104
   Carbamate + 2 H+ ⇌ CO2 + Ammonium  (cytosol)
   Genes: WP_000616247.1 or BE14_RS22410

3. Cyanate C-N-lyase
   Cyanate + H+ + Bicarbonate ⇌ Carbamate + CO2  (cytosol)
   Genes: WP_000616247.1 or BE14_RS22410

4. NADH:hydroxylamine oxidoreductase
   H2O + NAD+ + Ammonium ⇌ 2 H+ + Hydroxylamine + NADH  (cytosol)
   Genes: WP_000458817.1 or BE14_RS19815

5. nitric oxide dioxygenase, EC 1.14.12.17
   NADH + 2 Nitric oxide + 2 O2 → H+ + NAD+ + 2 Nitrate  (cytosol)
   Genes: 1005407.3.2959_88.peg

6. nitric oxide dioxygenase, EC 1.14.12.17
   NADPH + 2 Nitric oxide + 2 O2 → H+ + NADP+ + 2 Nitrate  (cytosol)
   Genes: 1005407.3.2959_88.peg

7. Ureidoglycolate hydrolase, EC 3.5.3.19
   H2O + 2 H+ + (-)-Ureidoglycolate → CO2 + glyoxylate + 2 Ammonium  (cytosol)
   Genes: BE14_RS21535

Genes: WP_000616247.1, BE14_RS22410, WP_000458817.1, BE14_RS19815, 1005407.3.2959_88.peg, BE14_RS21535

Subsystem: Nitrogen metabolism